Viral life cycle - HIV-1 - Escherichia coli O18:K1 PMV-1 (ExPEC)
KEGG pathway ecoi03250
Organism: Escherichia coli O18:K1 PMV-1 (ExPEC) (Prokaryotes > Bacteria > Enterobacteria > Escherichia)
Derived from the reference map by orthology, which does not show that the pathway is active here.
Class: Genetic Information Processing > Information processing in viruses

## Genes
* ppiA (ECOPMV1_03675): Peptidyl-prolyl cis-trans isomerase A precursor [K03767; EC 5.2.1.8]
